Phosphatidylcholine Biosynthesis PC(18:2(9Z,12Z)/24:1(15Z)) (SMP0086967, PW087986)

Organism: Rattus norvegicus
Category: Metabolite Pathway / Metabolic
Propagated by homology from PW015346

Reactions and transport
1. PS(18:2(9Z,12Z)/24:1(15Z)) => Carbon dioxide + PE(18:2(9Z,12Z)/24:1(15Z)); catalyst: Phosphatidylserine decarboxylase proenzyme, mitochondrial (Pisd)
2. Transport: PE(18:2(9Z,12Z)/24:1(15Z)) [Endoplasmic Reticulum Membrane] => PE(18:2(9Z,12Z)/24:1(15Z)) [Mitochondrial membrane]
3. Transport: PE(18:2(9Z,12Z)/24:1(15Z)) [Mitochondrial Inner Membrane] => PE(18:2(9Z,12Z)/24:1(15Z)) [Mitochondrial membrane]
4. PE(18:2(9Z,12Z)/24:1(15Z)) + S-Adenosylmethionine => S-Adenosylhomocysteine + PE-NMe(18:2(9Z,12Z)/24:1(15Z)); catalyst: Phosphatidylethanolamine N-methyltransferase (Pemt)
5. PE-NMe(18:2(9Z,12Z)/24:1(15Z)) + S-Adenosylmethionine => S-Adenosylhomocysteine + PE-NMe2(18:2(9Z,12Z)/24:1(15Z)); catalyst: Phosphatidylethanolamine N-methyltransferase (Pemt); EC 2.1.1.71
6. PE-NMe2(18:2(9Z,12Z)/24:1(15Z)) + S-Adenosylmethionine => S-Adenosylhomocysteine + PC(18:2(9Z,12Z)/24:1(15Z)); catalyst: Phosphatidylethanolamine N-methyltransferase (Pemt); EC 2.1.1.71
7. Transport: PC(18:2(9Z,12Z)/24:1(15Z)) [Endoplasmic Reticulum Membrane] => PC(18:2(9Z,12Z)/24:1(15Z)) [Mitochondrial membrane]
8. Ethanolamine + Adenosine triphosphate => Adenosine diphosphate + Hydrogen Ion + O-Phosphoethanolamine; catalyst: Choline/ethanolamine kinase (Chka); EC 2.7.1.82
9. Cytidine triphosphate + O-Phosphoethanolamine => CDP-Ethanolamine + Pyrophosphate; catalyst: Ethanolamine-phosphate cytidylyltransferase (Pcyt2); EC 2.7.7.14
10. CDP-Ethanolamine + DG(18:2(9Z,12Z)/24:1(15Z)/0:0) => Cytidine monophosphate + PE(18:2(9Z,12Z)/24:1(15Z)); catalyst: Cholinephosphotransferase 1 (Chpt1)
11. Choline + Adenosine triphosphate => Adenosine diphosphate + Phosphorylcholine; catalyst: Choline/ethanolamine kinase (Chka)
12. Cytidine triphosphate + Phosphorylcholine => CDP-Choline + Pyrophosphate; catalyst: Choline-phosphate cytidylyltransferase (Pcyt1a); EC 2.7.7.15
13. DG(18:2(9Z,12Z)/24:1(15Z)/0:0) + CDP-Choline => Cytidine monophosphate + Hydrogen Ion + PC(18:2(9Z,12Z)/24:1(15Z)); catalyst: Cholinephosphotransferase 1 (Chpt1)

Proteins
Phosphatidylethanolamine N-methyltransferase (Pemt, Q08388); Phosphatidylserine decarboxylase proenzyme, mitochondrial (Pisd, D3ZAW2); Choline-phosphate cytidylyltransferase A (Pcyt1a, P19836); Ethanolamine-phosphate cytidylyltransferase (Pcyt2, O88637); Choline kinase alpha (Chka, Q01134); Cholinephosphotransferase 1 (Chpt1, Q66H21)

Metabolites
Adenosine diphosphate; Adenosine triphosphate; CDP-Choline; CDP-Ethanolamine; Carbon dioxide; Choline; Cytidine monophosphate; Cytidine triphosphate; DG(18:2(9Z,12Z)/24:1(15Z)/0:0); Ethanolamine; Hydrogen Ion; O-Phosphoethanolamine; PC(18:2(9Z,12Z)/24:1(15Z)); PE(18:2(9Z,12Z)/24:1(15Z)); PE-NMe(18:2(9Z,12Z)/24:1(15Z)); PE-NMe2(18:2(9Z,12Z)/24:1(15Z)); PS(18:2(9Z,12Z)/24:1(15Z)); Phosphorylcholine; Pyrophosphate; S-Adenosylhomocysteine; S-Adenosylmethionine

Description
Phosphatidylcholines (PC) are a class of phospholipids that incorporate a phosphocholine headgroup into a diacylglycerol backbone. They are the most abundant phospholipid in eukaryotic cell membranes and has both structural and signalling roles. In eukaryotes, there exist two phosphatidylcholine biosynthesis pathways: the Kennedy pathway and the methylation pathway. The Kennedy pathway begins with the direct phosphorylation of free choline into phosphocholine followed by conversion into CDP-choline and subsequently phosphatidylcholine. It is the major synthesis route in animals. The methylation pathway involves the 3 successive methylations of phosphatidylethanolamine to form phosphatidylcholine. The first reaction of the Kennedy pathway involves the cytosol-localized enzyme choline/ethanolamine kinase catalyzing the conversion of choline into phosphocholine. Second, choline-phosphate cytidylyltransferase, localized to the endoplasmic reticulum membrane, catalyzes the conversion of phosphocholine to CDP-choline. Last, choline/ethanolaminephosphotransferase catalyzes phosphatidylcholine biosynthesis from CDP-choline. It requires either magnesium or manganese ions as cofactors. A parallel Kennedy pathway forms phosphatidylethanolamine from ethanolamine - the only difference being a different enzyme, ethanolamine-phosphate cytidylyltransferase, catalyzing the second step. Phosphatidylethanolamine is also synthesized from phosphatidylserine in the mitochondrial membrane by phosphatidylserine decarboxylase. Phosphatidylethanolamine funnels into the methylation pathway in which phosphatidylethanolamine N-methyltransferase (PEMT) then catalyzes three sequential N-methylation steps to convert phosphatidylethanolamine to phosphatidylcholine. PEMT uses S-adenosyl-L-methionine as a methyl donor.

References
PMID 10493918, PMID 15489334, PMID 22673903, PMID 2166941, PMID 8381041